Butirosin and neomycin biosynthesis in Escherichia coli O81 (strain ED1a)
Subsystem of Path2Models BMID000000141220, a genome-scale metabolic model of Escherichia coli O81 (strain ED1a). It holds 3 reactions and 5 genes.
The model assigns no subsystems; reactions are grouped by the KEGG pathway of their KEGG reaction, so a group may be only a fragment of its pathway. Arrows are two-way because the pipeline did not curate directions.

reaction | equation | compartment | EC | gene rule | PMID
MNXR2720_i: ATP:D-glucose 6-phosphotransferase | H(+) + beta-D-glucose 6-phosphate(2-) + ADP <=> ATP + D-glucopyranose | intracellular | 2.7.1.1, 2.7.1.2 | ECED1_2835 | -
MNXR55424_i: FMNH2:NADP+ oxidoreductase | 2 H(+) + flavin mononucleotide + NADPH <=> FMNH2 + NADP(+) | intracellular | 1.5.1.-, 1.5.1.29, 1.5.1.38, 1.5.1.39 | ECED1_0967 or ECED1_4546 or MetaCyc_GJCU_4591_MONOMER or MetaCyc_GJCU_982_MONOMER | -
MNXR55427_i: FMNH2:NAD+ oxidoreductase | 2 H(+) + NADH(2-) + flavin mononucleotide <=> FMNH2 + NAD(+) | intracellular | 1.5.1.-, 1.5.1.29, 1.5.1.39, 1.5.1.41, 1.5.1.42 | ECED1_4546 or ECED1_0967 | -